Cyanoamino acid metabolism - Bifidobacterium longum subsp. infantis ATCC 15697 (Tokyo)
KEGG pathway blon00460
Organism: Bifidobacterium longum subsp. infantis ATCC 15697 (Tokyo) (Prokaryotes > Bacteria > Actinomycetota > Bifidobacterium)
Projected from a reference pathway through KEGG orthologs, so not all of it need apply to this organism.
Class: Metabolism > Metabolism of other amino acids

Reactions:
* Dhurrin => (S)-4-Hydroxymandelonitrile. Dhurrin + H2O <=> (S)-4-Hydroxymandelonitrile + beta-D-Glucose (R10035, EC 3.2.1.21). Catalysed by beta-glucosidase: BLIJ_0630; beta-glucosidase: BLIJ_1972.
* Glycine <=> L-Serine. 5,10-Methylenetetrahydrofolate + Glycine + H2O <=> Tetrahydrofolate + L-Serine (R00945, EC 2.1.2.1). Catalysed by glycine hydroxymethyltransferase: BLIJ_1912.
* Prunasin => Mandelonitrile. Prunasin + H2O <=> Mandelonitrile + D-Glucose (R02558, EC 3.2.1.21). Catalysed by beta-glucosidase: BLIJ_0630; beta-glucosidase: BLIJ_1972.
* Amygdalin => Prunasin. Prunasin + D-Glucose <=> Amygdalin + H2O (R02985, EC 3.2.1.21). Catalysed by beta-glucosidase: BLIJ_0630; beta-glucosidase: BLIJ_1972.
* Lotaustralin => (2R)-2-Hydroxy-2-methylbutanenitrile. Lotaustralin + H2O <=> (2R)-2-Hydroxy-2-methylbutanenitrile + beta-D-Glucose (R10039, EC 3.2.1.21). Catalysed by beta-glucosidase: BLIJ_0630; beta-glucosidase: BLIJ_1972.
* Linamarin => Acetone cyanohydrin. Linamarin + H2O <=> Acetone cyanohydrin + beta-D-Glucose (R10040, EC 3.2.1.21). Catalysed by beta-glucosidase: BLIJ_0630; beta-glucosidase: BLIJ_1972.
